Valine, leucine and isoleucine biosynthesis in Selenomonadaceae bacterium UBA2829
Subsystem of 1953021.0 (lanl/friendlyNets), a genome-scale metabolic model of Selenomonadaceae bacterium UBA2829. It holds 10 reactions and 10 genes.
The model file names no subsystems; reactions are grouped by the subsystem or pathway that their identifiers have in BiGG, VMH, KEGG or MetaCyc, so a group may be only a fragment of its pathway.

- H2O + Acetyl-CoA + 3-Methyl-2-oxobutanoate → 2-Isopropylmalate + CoA + H+ in the cytosol. acetyl-CoA:3-methyl-2-oxobutanoate C-acetyltransferase (thioester-hydrolysing, carboxymethyl-forming) (EC 2.3.3.13, 4.1.3.12), encoded by MCR5833085.1.
- 2-Isopropylmalate ⇌ H2O + 2-Isopropylmaleate in the cytosol. 2-Isopropylmalate hydro-lyase (EC 4.2.1.33), encoded by MCR5833662.1 or (MCR5833662.1 and MCR5833663.1) or MCR5833663.1.
- 3-Isopropylmalate ⇌ 2-Isopropylmaleate + H2O in the cytosol. 3-Isopropylmalate hydro-lyase (EC 4.2.1.33), encoded by MCR5833662.1 or (MCR5833662.1 and MCR5833663.1) or MCR5833663.1.
- 2,3-Dihydroxy-3-methylvalerate + NADP ⇌ (R)-3-Hydroxy-3-methyl-2-oxopentanoate + NADPH + H+ in the cytosol. (R)-2,3-Dihydroxy-3-methylpentanoate:NADP+ oxidoreductase (isomerizing) (EC 1.1.1.86), encoded by MCR5833077.1.
- NAD + 3-Isopropylmalate ⇌ 2-isopropyl-3-oxosuccinate + NADH + H+ in the cytosol. 3-Isopropylmalate:NAD+ oxidoreductase (EC 1.1.1.85), encoded by MCR5833266.1.
- H+ + 2-isopropyl-3-oxosuccinate → CO2 + 4MOP in the cytosol. 2-Oxo-4-methyl-3-carboxypentanoate decarboxylation, no gene assigned.
- 2,3-Dihydroxy-3-methylvalerate → H2O + 3MOP in the cytosol. (R)-2,3-Dihydroxy-3-methylpentanoate hydro-lyase (EC 4.2.1.9), encoded by MCR5833526.1.
- NADH + CO2 + 2-Oxobutyrate ⇌ D-erythro-3-Methylmalate + NAD in the cytosol. (2R,3S)-3-methylmalate:NAD+ oxidoreductase (EC 1.1.1.85), encoded by MCR5833266.1.
- NADP + 2,3-Dihydroxy-isovalerate ⇌ 2-Oxo-3-hydroxyisovalerate + NADPH + H+ in the cytosol. (R)-2,3-Dihydroxy-3-methylbutanoate:NADP+ oxidoreductase (isomerizing) (EC 1.1.1.86), encoded by MCR5833077.1.
- Pyruvate + H+ + 2-Oxobutyrate → 2-Aceto-2-hydroxybutanoate + CO2 in the cytosol. pyruvate:2-oxobutanoate acetaldehydetransferase (decarboxylating) (EC 2.2.1.6), encoded by MCR5834176.1 or MCR5833078.1 or MCR5834189.1 or MCR5834175.1.